Pathway: Metabolic pathways - Phocoena sinus (vaquita) (part 7 of 15)
KEGG pathway psiu01100
Organism: Phocoena sinus (vaquita) (Eukaryotes > Animals > Mammals > Artiodactyla)
Genes are placed on KEGG's reference pathway by orthology. The organism may not use every step.

## Phosphatidylethanolamine (PE) biosynthesis, PA => PS => PE (module M00093, partly present)
3) Phosphatidylserine <=> Phosphatidylethanolamine. Phosphatidylserine <=> Phosphatidylethanolamine + CO2 (R02055, EC 4.1.1.65). Catalysed by phosphatidylserine decarboxylase: PISD (116739058).

## Further reactions
* Obtusifoliol <=> 4alpha-Methyl-5alpha-ergosta-8,14,24(28)-trien-3beta-ol. Obtusifoliol + 3 [Reduced NADPH---hemoprotein reductase] + 3 Oxygen <=> 4alpha-Methyl-5alpha-ergosta-8,14,24(28)-trien-3beta-ol + Formate + 3 [Oxidized NADPH---hemoprotein reductase] + 4 H2O (R05731, EC 1.14.14.154). Catalysed by sterol 14alpha-demethylase: 116759577.
* 4alpha-Methyl-5alpha-ergosta-8,14,24(28)-trien-3beta-ol <=> 4alpha-Methylfecosterol. 4alpha-Methyl-5alpha-ergosta-8,14,24(28)-trien-3beta-ol + NADPH + H+ <=> 4alpha-Methylfecosterol + NADP+ (R07483, EC 1.3.1.70). Catalysed by Delta14-sterol reductase: TM7SF2.
* 4alpha-Methylfecosterol <=> 24-Methylenelophenol (R07484, EC 5.3.3.5). Catalysed by cholestenol Delta-isomerase: EBP.
* Delta7-Avenasterol <=> 5-Dehydroavenasterol. Delta7-Avenasterol + 2 Ferrocytochrome b5 + Oxygen + 2 H+ <=> 5-Dehydroavenasterol + 2 Ferricytochrome b5 + 2 H2O (R07486, EC 1.14.19.20). Catalysed by Delta7-sterol 5-desaturase: SC5D.
* 5-Dehydroavenasterol <=> Isofucosterol (R07487, EC 1.3.1.21). Catalysed by 7-dehydrocholesterol reductase: DHCR7.
* Isofucosterol <=> beta-Sitosterol. Isofucosterol + NADPH + H+ <=> beta-Sitosterol + NADP+ (R07488, EC 1.3.1.-). Catalysed by Delta24-sterol reductase: DHCR24.
* Episterol <=> 5-Dehydroepisterol. Episterol + 2 Ferrocytochrome b5 + Oxygen + 2 H+ <=> 5-Dehydroepisterol + 2 Ferricytochrome b5 + 2 H2O (R07491, EC 1.14.19.20). Catalysed by Delta7-sterol 5-desaturase: SC5D.
* 5-Dehydroepisterol <=> 24-Methylenecholesterol (R07492, EC 1.3.1.21). Catalysed by 7-dehydrocholesterol reductase: DHCR7.
* 24-Methylenecholesterol <=> Campesterol. 24-Methylenecholesterol + NADPH + H+ <=> Campesterol + NADP+ (R07493, EC 1.3.1.-). Catalysed by Delta24-sterol reductase: DHCR24.
* (3S)-Citramalyl-CoA <=> Acetyl-CoA + Pyruvate (R00237, EC 4.1.3.25). Catalysed by (S)-citramalyl-CoA lyase: CLYBL (116743278).
* OPC8-CoA <=> trans-2-Enoyl-OPC8-CoA. OPC8-CoA + FAD <=> trans-2-Enoyl-OPC8-CoA + FADH2 (R07888, EC 1.3.3.6). Catalysed by acyl-CoA oxidase: ACOX1, ACOX3.
* 3-Oxo-OPC8-CoA <=> OPC6-CoA. OPC6-CoA + Acetyl-CoA <=> CoA + 3-Oxo-OPC8-CoA (R07891, EC 2.3.1.16). Catalysed by acetyl-CoA acyltransferase 1: ACAA1.
* OPC6-CoA <=> trans-2-Enoyl-OPC6-CoA. OPC6-CoA + FAD <=> trans-2-Enoyl-OPC6-CoA + FADH2 (R07892, EC 1.3.3.6). Catalysed by acyl-CoA oxidase: ACOX1, ACOX3.
* 3-Oxo-OPC6-CoA <=> OPC4-CoA. OPC4-CoA + Acetyl-CoA <=> CoA + 3-Oxo-OPC6-CoA (R07895, EC 2.3.1.16). Catalysed by acetyl-CoA acyltransferase 1: ACAA1.
* OPC4-CoA <=> trans-2-Enoyl-OPC4-CoA. OPC4-CoA + FAD <=> trans-2-Enoyl-OPC4-CoA + FADH2 (R07896, EC 1.3.3.6). Catalysed by acyl-CoA oxidase: ACOX1, ACOX3.
* 3-Oxo-OPC4-CoA <=> (+)-7-Isojasmonic acid CoA. (+)-7-Isojasmonic acid CoA + Acetyl-CoA <=> CoA + 3-Oxo-OPC4-CoA (R07899, EC 2.3.1.16). Catalysed by acetyl-CoA acyltransferase 1: ACAA1.
* Pyruvate <=> Oxaloacetate. ATP + Pyruvate + HCO3- <=> ADP + Orthophosphate + Oxaloacetate (R00344, EC 6.4.1.1). Catalysed by pyruvate carboxylase: PC (116758603).
* Citrate <=> Acetyl-CoA. ATP + Citrate + CoA <=> ADP + Orthophosphate + Acetyl-CoA + Oxaloacetate (R00352, EC 2.3.3.8). Catalysed by ATP citrate (pro-S)-lyase: ACLY (116745727).
* (2S)-Ethylmalonyl-CoA <=> (2R)-Ethylmalonyl-CoA (R09979, EC 5.1.99.1). Catalysed by methylmalonyl-CoA/ethylmalonyl-CoA epimerase: MCEE.
* 2-Oxoglutarate <=> L-Glutamate. L-Glutamate + NADP+ + H2O <=> 2-Oxoglutarate + Ammonia + NADPH + H+ (R00248, EC 1.4.1.3). Catalysed by glutamate dehydrogenase (NAD(P)+): GLUD1 (116741385), 116757690.
* D-Erythrose 4-phosphate + Glycerone phosphate <=> Sedoheptulose 1,7-bisphosphate. Sedoheptulose 1,7-bisphosphate <=> Glycerone phosphate + D-Erythrose 4-phosphate (R01829, EC 4.1.2.13). Catalysed by fructose-bisphosphate aldolase, class I: ALDOA, ALDOC, ALDOB.
* 3-Methyl-2-oxobutanoic acid <=> L-Valine. L-Valine + 2-Oxoglutarate <=> 3-Methyl-2-oxobutanoic acid + L-Glutamate (R01214, EC 2.6.1.42). Catalysed by branched-chain amino acid aminotransferase: BCAT2, BCAT1.
* (S)-3-Methyl-2-oxopentanoic acid <=> L-Isoleucine. L-Isoleucine + 2-Oxoglutarate <=> (S)-3-Methyl-2-oxopentanoic acid + L-Glutamate (R02199, EC 2.6.1.42). Catalysed by branched-chain amino acid aminotransferase: BCAT2, BCAT1.
* D-Glycerate <=> 2-Phospho-D-glycerate. D-Glycerate + ATP <=> 2-Phospho-D-glycerate + ADP (R08572, EC 2.7.1.165). Catalysed by glycerate 2-kinase: GLYCTK (116762740).
* L-Glutamate <=> L-Glutamyl-tRNA(Glu). tRNA(Glu) + L-Glutamate + ATP <=> L-Glutamyl-tRNA(Glu) + Diphosphate + AMP (R05578, EC 6.1.1.17). Catalysed by glutamyl-tRNA synthetase: EARS2 (116739833), 116747246; bifunctional glutamyl/prolyl-tRNA synthetase: EPRS1 (116753607).
* Malonyl-[acp] methyl ester <=> 3-Ketoglutaryl-[acp] methyl ester. Malonyl-[acp] methyl ester + Malonyl-[acyl-carrier protein] <=> 3-Ketoglutaryl-[acp] methyl ester + CO2 + Acyl-carrier protein (R10115, EC 2.3.1.179). Catalysed by 3-oxoacyl-[acyl-carrier-protein] synthase II: OXSM.
* Glutaryl-[acp] methyl ester <=> 3-Ketopimeloyl-[acp] methyl ester. Glutaryl-[acp] methyl ester + Malonyl-[acyl-carrier protein] <=> 3-Ketopimeloyl-[acp] methyl ester + CO2 + Acyl-carrier protein (R10119, EC 2.3.1.179). Catalysed by 3-oxoacyl-[acyl-carrier-protein] synthase II: OXSM.
* Uridine <=> alpha-D-Ribose 1-phosphate. Uridine + Orthophosphate <=> Uracil + alpha-D-Ribose 1-phosphate (R01876, EC 2.4.2.3). Catalysed by uridine phosphorylase: UPP2 (116757128), UPP1 (116759308).
* Riboflavin <=> FMN. ATP + Riboflavin <=> ADP + FMN (R00549, EC 2.7.1.26). Catalysed by riboflavin kinase: 116747430, RFK (116756028).
* FMN <=> FAD. ATP + FMN <=> Diphosphate + FAD (R00161, EC 2.7.7.2). Catalysed by FAD synthetase: FLAD1 (116751931).
* 5-Methoxy-2-methyl-3-(all-trans-polyprenyl)benzene-1,4-diol <=> 3-Demethylubiquinol. 5-Methoxy-2-methyl-3-(all-trans-polyprenyl)benzene-1,4-diol + Reduced acceptor + Oxygen <=> 3-Demethylubiquinol + Acceptor + H2O (R12067, EC 1.14.99.60). Catalysed by 3-demethoxyubiquinol 3-hydroxylase: COQ7.
* L-Cystathionine <=> L-Homocysteine. L-Cystathionine + H2O <=> L-Homocysteine + Ammonia + Pyruvate (R01286, EC 4.4.1.13). Catalysed by kynurenine---oxoglutarate transaminase / cysteine-S-conjugate beta-lyase / glutamine---phenylpyruvate transaminase: KYAT1 (116755651), KYAT3 (116762929).
* L-Homocysteine <=> L-Methionine. 5-Methyltetrahydrofolate + L-Homocysteine <=> Tetrahydrofolate + L-Methionine (R00946, EC 2.1.1.13). Catalysed by 5-methyltetrahydrofolate--homocysteine methyltransferase: MTR (116741701).
* Cob(II)yrinate a,c diamide <=> Adenosyl cobyrinate a,c diamide. 2 ATP + 2 Cob(II)yrinate a,c diamide + [Reduced NADPH---hemoprotein reductase] <=> 2 Triphosphate + 2 Adenosyl cobyrinate a,c diamide + [Oxidized NADPH---hemoprotein reductase] (R12184, EC 2.5.1.17). Catalysed by cob(I)alamin adenosyltransferase: MMAB (116739243).
* 5-Carboxy-2-pentenoyl-CoA <=> (3S)-3-Hydroxyadipyl-CoA. 5-Carboxy-2-pentenoyl-CoA + H2O <=> (3S)-3-Hydroxyadipyl-CoA (R06942, EC 4.2.1.17). Catalysed by enoyl-CoA hydratase: ECHS1; enoyl-CoA hydratase / 3-hydroxyacyl-CoA dehydrogenase / 3,2-trans-enoyl-CoA isomerase: EHHADH; enoyl-CoA hydratase / long-chain 3-hydroxyacyl-CoA dehydrogenase: HADHA.
* (3S)-3-Hydroxyadipyl-CoA <=> 3-Oxoadipyl-CoA. (3S)-3-Hydroxyadipyl-CoA + NAD+ <=> 3-Oxoadipyl-CoA + NADH + H+ (R06941, EC 1.1.1.35). Catalysed by 3-hydroxyacyl-CoA dehydrogenase: HADH; enoyl-CoA hydratase / 3-hydroxyacyl-CoA dehydrogenase / 3,2-trans-enoyl-CoA isomerase: EHHADH.
* D-Fructose 6-phosphate <=> D-Mannose 6-phosphate. D-Mannose 6-phosphate <=> D-Fructose 6-phosphate (R00772, EC 5.3.1.8). Catalysed by mannose-6-phosphate isomerase: MPI (116749327).
* Oxaloacetate <=> L-Aspartate. L-Aspartate + 2-Oxoglutarate <=> Oxaloacetate + L-Glutamate (R00355, EC 2.6.1.1). Catalysed by aspartate aminotransferase, cytoplasmic: GOT1, GOT1L1; aspartate aminotransferase, mitochondrial: GOT2.
* Pyruvate <=> L-Alanine. L-Alanine + 2-Oxoglutarate <=> Pyruvate + L-Glutamate (R00258, EC 2.6.1.2). Catalysed by alanine transaminase: 116742301, GPT2 (116744310).
* L-Glutamate <=> N-Acetyl-L-glutamate. Acetyl-CoA + L-Glutamate <=> CoA + N-Acetyl-L-glutamate (R00259, EC 2.3.1.1). Catalysed by N-acetylglutamate synthase: NAGS (116746285).
* 7,8-Dihydroneopterin 3'-triphosphate <=> 6-Carboxy-5,6,7,8-tetrahydropterin. 7,8-Dihydroneopterin 3'-triphosphate + H2O <=> 6-Carboxy-5,6,7,8-tetrahydropterin + Acetaldehyde + Triphosphate (R09959, EC 4.1.2.50). Catalysed by 6-pyruvoyltetrahydropterin/6-carboxytetrahydropterin synthase: PTS.
* Acetate <=> Acetyl-CoA. ATP + Acetate + CoA <=> AMP + Diphosphate + Acetyl-CoA (R00235, EC 6.2.1.1). Catalysed by acetyl-CoA synthetase: ACSS2 (116740955), ACSS1 (116740985).
* 2-Oxo-3-hydroxy-4-phosphobutanoate <=> O-Phospho-4-hydroxy-L-threonine. O-Phospho-4-hydroxy-L-threonine + 2-Oxoglutarate <=> 2-Oxo-3-hydroxy-4-phosphobutanoate + L-Glutamate (R05085, EC 2.6.1.52). Catalysed by phosphoserine aminotransferase: PSAT1.
* Pyridoxine phosphate <=> Pyridoxal phosphate. Pyridoxine phosphate + Oxygen <=> Hydrogen peroxide + Pyridoxal phosphate (R00278, EC 1.4.3.5). Catalysed by pyridoxamine 5'-phosphate oxidase: PNPO (116746312).
* Thiamin monophosphate <=> Thiamine. Thiamin monophosphate + H2O <=> Thiamine + Orthophosphate (R02135, EC 3.1.3.1, 3.1.3.2). Catalysed by alkaline phosphatase: ALPL, 116756688; low molecular weight phosphotyrosine protein phosphatase: 116751968, ACP1 (116764667).
* Thiamine <=> Thiamin diphosphate. ATP + Thiamine <=> AMP + Thiamin diphosphate (R00619, EC 2.7.6.2). Catalysed by thiamine pyrophosphokinase: TPK1 (116759845).
* L-Tryptophan <=> Tryptamine. L-Tryptophan <=> Tryptamine + CO2 (R00685, EC 4.1.1.105, 4.1.1.28). Catalysed by aromatic-L-amino-acid/L-tryptophan decarboxylase: DDC.
* 2-trans,6-trans-Farnesal <=> Farnesoic acid. 2-trans,6-trans-Farnesal + NAD+ + H2O <=> Farnesoic acid + NADH + H+ (R08146, EC 1.2.1.3). Catalysed by aldehyde dehydrogenase (NAD+): ALDH2, ALDH3A2, ALDH1B1.
* Urate <=> 5-Hydroxyisourate. Urate + Oxygen + H2O <=> 5-Hydroxyisourate + Hydrogen peroxide (R02106, EC 1.7.3.3). Catalysed by urate oxidase: 116759011.
* 5-Hydroxyisourate <=> 5-Hydroxy-2-oxo-4-ureido-2,5-dihydro-1H-imidazole-5-carboxylate. 5-Hydroxyisourate + H2O <=> 5-Hydroxy-2-oxo-4-ureido-2,5-dihydro-1H-imidazole-5-carboxylate (R06601, EC 3.5.2.17). Catalysed by 5-hydroxyisourate hydrolase: 116744088.
* L-Threonine <=> 2-Oxobutanoate. L-Threonine <=> 2-Oxobutanoate + Ammonia (R00996, EC 4.3.1.19). Catalysed by L-serine/L-threonine ammonia-lyase: SDS (116738843), SDSL (116764898).
* L-Cystathionine <=> L-Cysteine. L-Cystathionine + H2O <=> L-Cysteine + Ammonia + 2-Oxobutanoate (R01001, EC 4.4.1.1). Catalysed by cystathionine gamma-lyase: CTH (116742995).
* L-Tyrosine <=> Tyramine. L-Tyrosine <=> Tyramine + CO2 (R00736, EC 4.1.1.28). Catalysed by aromatic-L-amino-acid/L-tryptophan decarboxylase: DDC.
* Ammonia <=> L-Glutamine. ATP + L-Glutamate + Ammonia <=> ADP + Orthophosphate + L-Glutamine (R00253, EC 6.3.1.2). Catalysed by glutamine synthetase: GLUL (116752767).
* (2R)-3-Sulfolactate <=> 3-Sulfopyruvate. (2R)-3-Sulfolactate + NAD+ <=> 3-Sulfopyruvate + NADH + H+ (R07136, EC 1.1.1.37). Catalysed by malate dehydrogenase: MDH1; malate dehydrogenase: MDH2.
* N-Acetylornithine <=> L-Ornithine. N-Acetylornithine + H2O <=> Acetate + L-Ornithine (R00669, EC 3.5.1.14). Catalysed by aminoacylase: ACY1 (116762264).
* L-Aspartate <=> beta-Alanine. L-Aspartate <=> beta-Alanine + CO2 (R00489, EC 4.1.1.11, 4.1.1.15). Catalysed by glutamate decarboxylase: 116739063, GAD2, GAD1; sulfinoalanine decarboxylase / aspartate 1-decarboxylase: CSAD (116760357), GADL1 (116762298).
* Acetoacetate <=> (R)-3-Hydroxybutanoate. (R)-3-Hydroxybutanoate + NAD+ <=> Acetoacetate + NADH + H+ (R01361, EC 1.1.1.30). Catalysed by 3-hydroxybutyrate dehydrogenase: BDH1 (116752634).
* Sarcosine <=> Glycine. Sarcosine + H2O + Oxygen <=> Glycine + Formaldehyde + Hydrogen peroxide (R00610, EC 1.5.3.1). Catalysed by sarcosine oxidase / L-pipecolate oxidase: PIPOX (116745162).
* L-Serine <=> Pyruvate. L-Serine <=> Pyruvate + Ammonia (R00220, EC 4.3.1.17, 4.3.1.19). Catalysed by L-serine/L-threonine ammonia-lyase: SDS, SDSL.
* Spermine <=> 3-Aminopropanal. Spermine + Oxygen + H2O <=> Spermidine + 3-Aminopropanal + Hydrogen peroxide (R09076, EC 1.5.3.16). Catalysed by spermine oxidase: SMOX (116740754).
* 3-Aminopropanal <=> beta-Alanine. 3-Aminopropanal + NAD+ + H2O <=> beta-Alanine + NADH + H+ (R00904, EC 1.2.1.3, 1.2.1.5). Catalysed by aldehyde dehydrogenase (NAD+): ALDH2, ALDH3A2, ALDH1B1; aldehyde dehydrogenase (NAD(P)+): ALDH3A1 (116746452), 116757350, ALDH3B1 (116758046); aldehyde dehydrogenase family 9 member A1: ALDH9A1; aldehyde dehydrogenase family 7 member A1: ALDH7A1.
* Caffeine <=> 1,7-Dimethylxanthine. Caffeine + NADPH + Oxygen + H+ <=> 1,7-Dimethylxanthine + NADP+ + Formaldehyde + H2O (R07939, EC 1.14.14.1). Catalysed by cytochrome P450 family 1 subfamily A2: 116749085.
* dTDP-glucose <=> dTDP-4-oxo-6-deoxy-D-glucose. dTDP-glucose <=> dTDP-4-oxo-6-deoxy-D-glucose + H2O (R06513, EC 4.2.1.46). Catalysed by dTDP-glucose 4,6-dehydratase: TGDS (116743143).
* N-Acetyl-alpha-D-galactosamine 1-phosphate <=> UDP-N-acetyl-D-galactosamine. UTP + N-Acetyl-alpha-D-galactosamine 1-phosphate <=> Diphosphate + UDP-N-acetyl-D-galactosamine (R10183, EC 2.7.7.83). Catalysed by UDP-N-acetylglucosamine/UDP-N-acetylgalactosamine diphosphorylase: UAP1, UAP1L1.
* Glycerone <=> Glycerone phosphate. ATP + Glycerone <=> ADP + Glycerone phosphate (R01011, EC 2.7.1.29). Catalysed by triose/dihydroxyacetone kinase / FAD-AMP lyase (cyclizing): TKFC (116757714).
* L-Arginine <=> Agmatine. L-Arginine <=> Agmatine + CO2 (R00566, EC 4.1.1.19). Catalysed by arginine decarboxylase: AZIN2 (116741637).
* (S)-Malate <=> Pyruvate + CO2. (S)-Malate + NADP+ <=> Pyruvate + CO2 + NADPH + H+ (R00216, EC 1.1.1.40). Catalysed by malate dehydrogenase (oxaloacetate-decarboxylating)(NADP+): ME3 (116758704), ME1 (116763426).
* Sulfate <=> Adenylyl sulfate. ATP + Sulfate <=> Diphosphate + Adenylyl sulfate (R00529, EC 2.7.7.4). Catalysed by 3'-phosphoadenosine 5'-phosphosulfate synthase: PAPSS2 (116741816), PAPSS1 (116754324).
* Adenylyl sulfate <=> 3'-Phosphoadenylyl sulfate. ATP + Adenylyl sulfate <=> ADP + 3'-Phosphoadenylyl sulfate (R00509, EC 2.7.1.25). Catalysed by 3'-phosphoadenosine 5'-phosphosulfate synthase: PAPSS2, PAPSS1.
* 2,5-Dioxopentanoate <=> 2-Oxoglutarate. 2,5-Dioxopentanoate + NADP+ + H2O <=> 2-Oxoglutarate + NADPH + H+ (R00264, EC 1.2.1.3). Catalysed by aldehyde dehydrogenase (NAD+): ALDH2, ALDH3A2, ALDH1B1.
* Phenylpyruvate <=> L-Phenylalanine. L-Phenylalanine + 2-Oxoglutarate <=> Phenylpyruvate + L-Glutamate (R00694, EC 2.6.1.1, 2.6.1.5). Catalysed by tyrosine aminotransferase: TAT; aspartate aminotransferase, cytoplasmic: GOT1, GOT1L1; aspartate aminotransferase, mitochondrial: GOT2.
* alpha-D-Glucose 6-phosphate <=> D-Glucose 1-phosphate. D-Glucose 1-phosphate <=> alpha-D-Glucose 6-phosphate (R00959, EC 5.4.2.2). Catalysed by phosphoglucomutase: PGM1; phosphoglucomutase / phosphopentomutase: PGM2 (116754152).
* L-Glutamate 5-semialdehyde <=> L-Glutamate. L-Glutamate 5-semialdehyde + NADP+ + H2O <=> L-Glutamate + NADPH + H+ (R13148, EC 1.2.1.88). Catalysed by 1-pyrroline-5-carboxylate dehydrogenase: ALDH4A1 (116749779).
* D-Mannose 6-phosphate <=> 3-Deoxy-D-glycero-D-galacto-non-2-ulopyranosonate 9-phosphate. Phosphoenolpyruvate + D-Mannose 6-phosphate + H2O <=> 3-Deoxy-D-glycero-D-galacto-non-2-ulopyranosonate 9-phosphate + Orthophosphate (R11439, EC 2.5.1.132). Catalysed by sialic acid synthase: NANS.
* 3-Deoxy-D-glycero-D-galacto-non-2-ulopyranosonate <=> CMP-3-deoxy-D-glycero-D-galacto-non-2-ulopyranosonate. CTP + 3-Deoxy-D-glycero-D-galacto-non-2-ulopyranosonate <=> Diphosphate + CMP-3-deoxy-D-glycero-D-galacto-non-2-ulopyranosonate (R11441, EC 2.7.7.92). Catalysed by N-acylneuraminate/3-deoxy-D-glycero-D-galacto-nononate cytidylyltransferase: CMAS.
* UDP-glucuronate <=> UDP-D-xylose. UDP-glucuronate <=> UDP-D-xylose + CO2 (R01384, EC 4.1.1.35). Catalysed by UDP-glucuronate decarboxylase: UXS1 (116764240).
* myo-Inositol <=> D-Glucuronate. myo-Inositol + Oxygen <=> D-Glucuronate + H2O (R01184, EC 1.13.99.1). Catalysed by inositol oxygenase: MIOX (116760627).
* N-Acetyl-D-glucosamine <=> N-Acetyl-D-glucosamine 6-phosphate. ATP + N-Acetyl-D-glucosamine <=> ADP + N-Acetyl-D-glucosamine 6-phosphate (R01201, EC 2.7.1.59). Catalysed by N-acetylglucosamine kinase: NAGK (116764146).
* L-Ornithine <=> Putrescine. L-Ornithine <=> Putrescine + CO2 (R00670, EC 4.1.1.17). Catalysed by ornithine decarboxylase: 116749236, ODC1 (116764275).
* Lc3Cer <=> Paragloboside. UDP-D-galactose + Lc3Cer <=> UDP + Paragloboside (R05977, EC 2.4.1.275, 2.4.1.-). Catalysed by beta-1,4-galactosyltransferase 1: B4GALT1; beta-1,4-galactosyltransferase 2: B4GALT2; beta-1,4-galactosyltransferase 3: B4GALT3; beta-1,4-galactosyltransferase 4: B4GALT4 (116753398).
* Hexadecanoic acid <=> Palmitoyl-CoA. ATP + Hexadecanoic acid + CoA <=> AMP + Palmitoyl-CoA + Diphosphate (R01280, EC 6.2.1.3). Catalysed by long-chain-fatty-acid---CoA ligase: ACSL5 (116741430), ACSL1 (116746731), ACSL4 (116747344), ACSL6 (116751234), ACSL3 (116756535); long-chain-fatty-acid---CoA ligase: ACSBG1 (116749281), ACSBG2 (116751520).
* Ubiquinone + NADH + H+ => Ubiquinol + NAD+. Ubiquinone + NADH + H+ + 4 H+ <=> Ubiquinol + NAD+ + 4 H+ (R11945, EC 7.1.1.2). Catalysed by NADH dehydrogenase (ubiquinone) Fe-S protein 1: NDUFS1 (116756432); NADH dehydrogenase (ubiquinone) Fe-S protein 2: NDUFS2 (116754859); NADH dehydrogenase (ubiquinone) Fe-S protein 3: NDUFS3 (116757927); NADH dehydrogenase (ubiquinone) Fe-S protein 7: NDUFS7 (116751825); NADH dehydrogenase (ubiquinone) Fe-S protein 8: NDUFS8 (116758047); NADH dehydrogenase (ubiquinone) flavoprotein 1: NDUFV1 (116758618); NADH dehydrogenase (ubiquinone) flavoprotein 2: NDUFV2 (116738809), 116753543.
* Ubiquinone + Succinate <=> Ubiquinol + Fumarate (R13223, EC 1.3.5.1). Catalysed by succinate dehydrogenase (ubiquinone) flavoprotein subunit: SDHA; succinate dehydrogenase (ubiquinone) iron-sulfur subunit: SDHB.
* D-Ribose 5-phosphate <=> 5-Phospho-alpha-D-ribose 1-diphosphate. ATP + D-Ribose 5-phosphate <=> AMP + 5-Phospho-alpha-D-ribose 1-diphosphate (R01049, EC 2.7.6.1). Catalysed by ribose-phosphate pyrophosphokinase: PRPS2 (116747690), PRPS1 (116747975), PRPS1L1 (116759507).
* (Glc)3 (GlcNAc)2 (Man)9 (PP-Dol)1 + Protein asparagine <=> Dolichyl diphosphate + (Glc)3 (GlcNAc)2 (Man)9 (Asn)1. Protein asparagine + G00008 <=> Dolichyl diphosphate + G00009 (R05976, EC 2.4.99.18). Catalysed by dolichyl-diphosphooligosaccharide---protein glycosyltransferase subunit 4: 116758629, OST4 (116764261); dolichyl-diphosphooligosaccharide---protein glycosyltransferase: STT3A (116757607), STT3B (116761861); dolichyl-diphosphooligosaccharide---protein glycosyltransferase subunit 1 (ribophorin I): RPN1 (116761967); dolichyl-diphosphooligosaccharide---protein glycosyltransferase subunit 2 (ribophorin II): RPN2 (116740809); dolichyl-diphosphooligosaccharide---protein glycosyltransferase subunit DAD1/OST2: DAD1 (116748594); dolichyl-diphosphooligosaccharide---protein glycosyltransferase subunit DDOST/WBP1: DDOST (116745101).
* ADP + Orthophosphate <=> ATP + H2O. ATP + H2O <=> ADP + Orthophosphate (R00086, EC 3.6.1.15, 3.6.1.5, 3.6.1.-). Catalysed by adenosinetriphosphatase: ENTPD2 (116756158); apyrase: ENTPD1 (116741213), ENTPD8 (116756002), ENTPD3 (116761890); nucleoside-triphosphatase: NTPCR (116741605).
* Malonyl-[acyl-carrier protein] + Hexadecanoyl-[acp] <=> 3-Oxostearoyl-[acp]. Hexadecanoyl-[acp] + Malonyl-[acyl-carrier protein] <=> 3-Oxostearoyl-[acp] + Acyl-carrier protein + CO2 (R07762, EC 2.3.1.179, 2.3.1.199). Catalysed by 3-oxoacyl-[acyl-carrier-protein] synthase II: OXSM; elongation of very long chain fatty acids protein 6: ELOVL6 (116754336).
* Tetradecanoyl-[acp] <=> Tetradecanoic acid. Tetradecanoyl-[acp] + H2O <=> Acyl-carrier protein + Tetradecanoic acid (R08159, EC 3.1.2.14). Catalysed by fatty acid synthase, animal type: FASN.
* Hexadecanoyl-[acp] <=> Hexadecanoic acid. Hexadecanoyl-[acp] + H2O <=> Acyl-carrier protein + Hexadecanoic acid (R01706, EC 2.3.1.85). Catalysed by fatty acid synthase, animal type: FASN.
* Hexadecanoic acid <=> Palmitoyl-CoA. Palmitoyl-CoA + H2O <=> CoA + Hexadecanoic acid (R01274, EC 3.1.2.2, 3.1.2.22). Catalysed by acyl-coenzyme A thioesterase 1/2/4: ACOT4 (116749076), 116749791; palmitoyl-protein thioesterase: PPT1 (116743060), PPT2 (116762485); acyl-coenzyme A thioesterase 7: ACOT7 (116756150).
* Palmitoyl-CoA + Retinol <=> CoA + Retinyl palmitate (R02367, EC 2.3.1.76). Catalysed by diacylglycerol O-acyltransferase 1: DGAT1; diacylglycerol O-acyltransferase 2-like protein 4: AWAT2 (116747093).
* Links Retinyl palmitate and Hexadecanoic acid + Retinol. Retinyl palmitate + H2O <=> Retinol + Hexadecanoic acid (R02368, EC 3.1.1.-). Catalysed by patatin-like phospholipase domain-containing protein 4: PNPLA4 (116747913).
* Retinol <=> Retinal. Retinol + NAD+ <=> Retinal + NADH + H+ (R02124, EC 1.1.1.1, 1.1.1.105). Catalysed by S-(hydroxymethyl)glutathione dehydrogenase / alcohol dehydrogenase: ADH5 (116754131), 116759242; retinol dehydrogenase / 3alpha-hydroxysteroid dehydrogenase: DHRS9; retinol dehydrogenase 16: 116760598; 17beta-estradiol 17-dehydrogenase / all-trans-retinol dehydrogenase (NAD+) / 3alpha(17beta)-hydroxysteroid dehydrogenase (NAD+): 116761374; alcohol dehydrogenase 1/7: 116754009, ADH1C (116754130); alcohol dehydrogenase 4: ADH4 (116754011); all-trans-retinol dehydrogenase (NAD+): SDR16C5 (116742177); dehydrogenase/reductase SDR family member 7C: DHRS7C (116745970).
* Retinal <=> beta-Carotene. beta-Carotene + Oxygen <=> 2 Retinal (R00032, EC 1.13.11.63). Catalysed by beta-carotene 15,15'-dioxygenase: BCO1 (116744768).
* Retinal <=> Retinoate. Retinal + NAD+ + H2O <=> Retinoate + NADH + H+ (R02123, EC 1.2.1.36). Catalysed by retinal dehydrogenase: ALDH1A2 (116749742), ALDH1A3 (116749998), ALDH1A1 (116755990).
* Retinoate <=> all-trans-4-Hydroxyretinoic acid. Retinoate + [Reduced NADPH---hemoprotein reductase] + Oxygen <=> all-trans-4-Hydroxyretinoic acid + [Oxidized NADPH---hemoprotein reductase] + H2O (R08392, EC 1.14.14.1, 1.14.14.-). Catalysed by cytochrome P450 family 1 subfamily A1: 116749907; cytochrome P450 family 1 subfamily A2: 116749085; cytochrome P450 family 2 subfamily C: 116741310, 116741704; cytochrome P450 family 2 subfamily S1: 116743547; cytochrome P450 family 3 subfamily A: 116739882; cytochrome P450 family 26 subfamily A: 116741158; cytochrome P450 family 26 subfamily B: 116764687; cytochrome P450 family 26 subfamily C: 116741157.
* Retinal <=> Retinoate. Retinal + Oxygen + H2O <=> Retinoate + Hydrogen peroxide (R02125, EC 1.2.3.1). Catalysed by aldehyde oxidase: 116757111.
* Links Retinol and Retinyl ester. Acyl-CoA + Retinol <=> CoA + Retinyl ester (R02366, EC 2.3.1.76). Catalysed by diacylglycerol O-acyltransferase 1: DGAT1; diacylglycerol O-acyltransferase 2-like protein 4: AWAT2.
* Links Retinyl ester and 11-cis-Retinol. Retinyl ester + H2O <=> 11-cis-Retinol + Fatty acid (R08388, EC 3.1.1.64). Catalysed by retinoid isomerohydrolase / lutein isomerase: RPE65 (116754598).
* 11-cis-Retinol <=> 11-cis-Retinyl palmitate. Palmitoyl-CoA + 11-cis-Retinol <=> CoA + 11-cis-Retinyl palmitate (R08381, EC 2.3.1.76). Catalysed by diacylglycerol O-acyltransferase 1: DGAT1.
* 11-cis-Retinol <=> 11-cis-Retinyl palmitate. Palmitoylphosphatidylcholine + 11-cis-Retinol <=> 11-cis-Retinyl palmitate + 2-Acyl-sn-glycero-3-phosphocholine (R08389, EC 2.3.1.135). Catalysed by phosphatidylcholine-retinol O-acyltransferase: LRAT (116754708).
* Retinol <=> Retinal. Retinol + NADP+ <=> Retinal + NADPH + H+ (R08379, EC 1.1.1.300, 1.1.1.-). Catalysed by short-chain dehydrogenase/reductase 3: DHRS3 (116738948); dehydrogenase/reductase SDR family member 4: 116749580; retinol dehydrogenase 8: RDH8 (116752177); retinol dehydrogenase 10: RDH10 (116742362); retinol dehydrogenase 11: RDH11 (116749758); retinol dehydrogenase 12: RDH12 (116749095); retinol dehydrogenase 13: 116744046.
* Links Retinol and Retinyl ester. Phosphatidylcholine + Retinol <=> 2-Acyl-sn-glycero-3-phosphocholine + Retinyl ester (R08387, EC 2.3.1.135). Catalysed by phosphatidylcholine-retinol O-acyltransferase: LRAT.
* CoA <=> Acyl-carrier protein. CoA + Apo-[acyl-carrier protein] <=> Adenosine 3',5'-bisphosphate + Acyl-carrier protein (R01625, EC 2.7.8.-). Catalysed by 4'-phosphopantetheinyl transferase: AASDHPPT (116758075).
* Pantetheine 4'-phosphate <=> Dephospho-CoA. Dephospho-CoA + H2O <=> Pantetheine 4'-phosphate + AMP (R03036, EC 3.6.1.9). Catalysed by ectonucleotide pyrophosphatase/phosphodiesterase family member 1/3: ENPP3 (116763516), ENPP1 (116763651).
* Acetyl-CoA <=> Malonyl-CoA. Malonyl-CoA <=> Acetyl-CoA + CO2 (R00233, EC 4.1.1.9). Catalysed by malonyl-CoA decarboxylase: MLYCD (116743459).
* Malonyl-CoA <=> Very-long-chain 3-oxoacyl-CoA. Very-long-chain acyl-CoA + Malonyl-CoA <=> Very-long-chain 3-oxoacyl-CoA + CO2 + CoA (R10825, EC 2.3.1.199). Catalysed by elongation of very long chain fatty acids protein 6: ELOVL6; elongation of very long chain fatty acids protein 2: ELOVL2 (116761514); elongation of very long chain fatty acids protein 5: ELOVL5 (116762088); elongation of very long chain fatty acids protein 1: ELOVL1 (116762821); elongation of very long chain fatty acids protein 3: ELOVL3 (116742006); elongation of very long chain fatty acids protein 4: ELOVL4 (116763741); elongation of very long chain fatty acids protein 7: ELOVL7 (116751760).
* Acetoacetyl-CoA <=> Acetoacetate. Succinyl-CoA + Acetoacetate <=> Succinate + Acetoacetyl-CoA (R00410, EC 2.8.3.5). Catalysed by 3-oxoacid CoA-transferase: 116743972, OXCT1 (116751209), 116757696.
* Acetoacetyl-CoA <=> Acetoacetate. ATP + Acetoacetate + CoA <=> AMP + Diphosphate + Acetoacetyl-CoA (R01357, EC 6.2.1.16). Catalysed by acetoacetyl-CoA synthetase: AACS (116765149).
* Cholesterol <=> Cholesterol sulfate. Cholesterol + Sulfate <=> Cholesterol sulfate + H2O (R08941, EC 3.1.6.2). Catalysed by steryl-sulfatase: STS (116747748).
* Cholesterol <=> Cholesterol sulfate. Cholesterol + 3'-Phosphoadenylyl sulfate <=> Cholesterol sulfate + Adenosine 3',5'-bisphosphate (R08977, EC 2.8.2.2). Catalysed by alcohol sulfotransferase: SULT2B1 (116744199).
* 3alpha,7alpha-Dihydroxy-5beta-cholestane <=> 3alpha,7alpha,12alpha-Trihydroxy-5beta-cholestane. 3alpha,7alpha-Dihydroxy-5beta-cholestane + [Reduced NADPH---hemoprotein reductase] + Oxygen <=> 3alpha,7alpha,12alpha-Trihydroxy-5beta-cholestane + [Oxidized NADPH---hemoprotein reductase] + H2O (R07204, EC 1.14.14.139). Catalysed by sterol 12-alpha-hydroxylase: 116762132.
* Chenodeoxycholoyl-CoA <=> Chenodeoxycholate. Chenodeoxycholoyl-CoA + AMP + Diphosphate <=> Chenodeoxycholate + CoA + ATP (R08743, EC 6.2.1.7). Catalysed by solute carrier family 27 (fatty acid transporter), member 5: SLC27A5.
* Episterol <=> 5,7,24(28)-Ergostatrienol. Episterol + 2 Ferrocytochrome b5 + Oxygen + 2 H+ <=> 5,7,24(28)-Ergostatrienol + 2 Ferricytochrome b5 + 2 H2O (R07505). Catalysed by Delta7-sterol 5-desaturase: SC5D.
* 24-Methylenecholesterol <=> 24-epi-Campesterol. 24-Methylenecholesterol + NADPH + H+ <=> 24-epi-Campesterol + NADP+ (R11096, EC 1.3.1.-). Catalysed by Delta24-sterol reductase: DHCR24.
* beta-Alanine <=> beta-Alanyl-L-lysine. ATP + L-Lysine + beta-Alanine <=> ADP + Orthophosphate + beta-Alanyl-L-lysine (R00910, EC 6.3.2.11). Catalysed by carnosine synthase: RPS6KB2 (116757789).
* beta-Alanine <=> Carnosine. ATP + L-Histidine + beta-Alanine <=> ADP + Orthophosphate + Carnosine (R01164, EC 6.3.2.11). Catalysed by carnosine synthase: RPS6KB2.
